One subsystem of TequiWA (maureencarey/paradigm), a genome-scale metabolic model of an organism or community that the file does not name: 4 reactions and 4 genes.
The model file names no subsystems; reactions are grouped by the subsystem or pathway that their identifiers have in BiGG, VMH, KEGG or MetaCyc, so a group may be only a fragment of its pathway.

- L-Arabinose + H+ + Nicotinamide adenine dinucleotide phosphate - reduced -> L Arabinitol + Nicotinamide adenine dinucleotide phosphate in the cytosol. Arabinose reductase (EC 1.1.1.2, 1.1.1.21), encoded by BEWA_035850-t26_1-p1.
- Formamide + H2O -> Formate + Ammonium in the cytosol. FORAMD (EC 3.5.1.49), encoded by BEWA_011480-t26_1-p1.
- L Glyceraldehyde + H+ + Nicotinamide adenine dinucleotide phosphate - reduced -> Glycerol + Nicotinamide adenine dinucleotide phosphate in the cytosol. Alcohol dehydrogenase  L glyceraldehyde to glycerol  NADP (EC 1.1.1.372), encoded by BEWA_051360-t26_1-p1.
- D-Glucose + Nicotinamide adenine dinucleotide -> D Glucono 1 5 lactone + H+ + Nicotinamide adenine dinucleotide - reduced in the cytosol. Glucose 1 dehydrogenase  NAD (EC 1.1.1.118, 1.1.1.121), encoded by BEWA_000200-t26_1-p1.

Genes: BEWA_035850-t26_1-p1, BEWA_011480-t26_1-p1, BEWA_051360-t26_1-p1, BEWA_000200-t26_1-p1

Subsystem: Carbohydrates and related molecules